Cardiolipin Biosynthesis CL(8:0/10:0/12:0/i-22:0) (SMP0304212)

Organism: Mus musculus
Category: Metabolite Pathway / Metabolic

Summary:
Cardiolipin (CL) is an important component of the inner mitochondrial membrane where it constitutes about 20% of the total lipid composition. It is essential for the optimal function of numerous enzymes that are involved in mitochondrial energy metabolism (Wikipedia). Cardiolipin biosynthesis occurs mainly in the mitochondria, but there also exists an alternative synthesis route for CDP-diacylglycerol that takes place in the endoplasmic reticulum. This second route may supplement this pathway. All membrane-localized enzymes are coloured dark green in the image. First, dihydroxyacetone phosphate (or glycerone phosphate) from glycolysis is used by the cytosolic enzyme glycerol-3-phosphate dehydrogenase [NAD(+)] to synthesize sn-glycerol 3-phosphate. Second, the mitochondrial outer membrane enzyme glycerol-3-phosphate acyltransferase esterifies an acyl-group to the sn-1 position of sn-glycerol 3-phosphate to form 1-acyl-sn-glycerol 3-phosphate (lysophosphatidic acid or LPA). Third, the enzyme 1-acyl-sn-glycerol-3-phosphate acyltransferase converts LPA into phosphatidic acid (PA or 1,2-diacyl-sn-glycerol 3-phosphate) by esterifying an acyl-group to the sn-2 position of the glycerol backbone. PA is then transferred to the inner mitochondrial membrane to continue cardiolipin synthesis. Fourth, magnesium-dependent phosphatidate cytidylyltransferase catalyzes the conversion of PA into CDP-diacylglycerol. Fifth, CDP-diacylglycerol--glycerol-3-phosphate 3-phosphatidyltransferase synthesizes phosphatidylglycerophosphate (PGP). Sixth, phosphatidylglycerophosphatase and protein-tyrosine phosphatase dephosphorylates PGP to form phosphatidylglycerol (PG). Last, cardiolipin synthase catalyzes the synthesis of cardiolipin by transferring a phosphatidyl group from a second CDP-diacylglycerol to PG. It requires a divalent metal cation cofactor.

References:
PMID 3027100, PMID 3755721, PMID 3015943, PMID 1721057, PMID 16682971, PMID 16141072